curated_model_2017_09_19_15:13:03 (gulermalaria/iPfal17_curation): Cell Envelope Biosynthesis
Organism: an organism or community that the file does not name
5 reactions and 4 genes.
The model file names no subsystems; reactions are grouped by the subsystem or pathway that their identifiers have in BiGG, VMH, KEGG or MetaCyc, so a group may be only a fragment of its pathway.

- D Fructose 6 phosphate + L_Glutamine -> D Glucosamine 6 phosphate + L_Glutamate in the cytoplasm. glutamine-fructose-6-phosphate transaminase (isomerizing) (EC 2.6.1.16), encoded by PF10_0245.
- N Acetyl D glucosamine 1 phosphate + H + UTP -> Diphosphate + UDP N acetyl D glucosamine in the cytoplasm. UDP-N-acetylglucosamine diphosphorylase (EC 2.7.7.23), encoded by MAL13P1_218.
- GDP D mannose -> GDP 4 dehydro 6 deoxy D mannose + H2O in the cytoplasm. GDP-mannose 4,6-dehydratase (EC 4.2.1.47), encoded by PF08_0077.
- H2O + 1D myo Inositol 1 phosphate -> myo_Inositol + Phosphate in the cytoplasm. inositol-phosphate phosphatase (EC 3.1.3.25), no gene assigned.
- D Glucose 1 phosphate + H + UTP -> Diphosphate + UDPglucose in the cytoplasm. UTP-glucose-1-phosphate uridylyltransferase (irreversible) (EC 2.7.7.64, 2.7.7.9), encoded by MAL13P1_218 or PFE0875c.